574093.3 (emmamglass/PATHGENN): Ubiquinone and other terpenoid-quinone biosynthesis
Organism: Streptococcus pneumoniae AP200
8 reactions and 4 genes.
The model file names no subsystems; reactions are grouped by the subsystem or pathway that their identifiers have in BiGG, VMH, KEGG or MetaCyc, so a group may be only a fragment of its pathway.
The model names genes by KEGG entries, such as pbm:CL52_05635. These are probably homologs, not this organism's own genes.

reaction | equation | compartment | EC | gene rule | PMID
rxn23797_c: R07501 | 2-Methyl-6-phytylquinol + S-Adenosyl-L-methionine => 2,3-Dimethyl-5-phytylquinol + S-Adenosyl-homocysteine + H+ | cytosol | 2.1.1.-, 2.1.1.295 | pbm:CL52_05635 | -
rxn15783_c: R08774 | 2-Polyprenyl-6-methoxy-1,4-benzoquinone + S-Adenosyl-L-methionine <=> 2-Polyprenyl-3-methyl-6-methoxy-1,4-benzoquinone + S-Adenosyl-homocysteine + H+ | cytosol | 2.1.1.201 | mfi:DSM1535_1297 or eft:M395_10790 | -
rxn06831_c: S-Adenosyl-L-Methione:Demethylmenaquinone Methyltransferase | 2dmmq7 + S-Adenosyl-L-methionine <=> mql7 + S-Adenosyl-homocysteine + H+ | cytosol | 2.1.1.163 | mfi:DSM1535_1297 or eft:M395_10790 | -
rxn16584_c: S-adenosyl-L-methione:demethylmenaquinol methyltransferase | Demethylmenaquinol + S-Adenosyl-L-methionine <=> Menaquinol + S-Adenosyl-homocysteine + H+ | cytosol | 2.1.1.163 | mfi:DSM1535_1297 or eft:M395_10790 | -
rxn37937_c: Tyrosine Transaminase | L-Tyrosine + 2-Oxoglutarate <=> L-Glutamate + p-hydroxyphenylpyruvate | cytosol | 2.6.1.1, 2.6.1.5, 2.6.1.57 | mdv:C5Q96_00430 | -
rxn03397_c | 2-Octaprenyl-6-methoxy-1,4-benzoquinone + S-Adenosyl-L-methionine => 2-Octaprenyl-3-methyl-6-methoxy-1,4-benzoquinone + S-Adenosyl-homocysteine + H+ | cytosol | 2.1.1.201 | mfi:DSM1535_1297 or eft:M395_10790 | -
rxn04674_c: rxn04674 | Demethylphylloquinone + S-Adenosyl-L-methionine => Vitamin K1 + S-Adenosyl-homocysteine + H+ | cytosol | 2.1.1.163 | mfi:DSM1535_1297 or eft:M395_10790 | -
rxn00966_c: chorismate pyruvate-lyase (4-hydroxybenzoate-forming) | Pyruvate + 4-Hydroxybenzoate => Chorismate | cytosol | 4.1.3.40 | - | -